Purine and Pyrimidine Biosynthesis in an organism or community that the file does not name
Subsystem of CL_bin_11_pep (JianfengLiu1/Biohydrogen_GEMs_iMeta), a genome-scale metabolic model of an organism or community that the file does not name. It holds 22 reactions and 17 genes.
The model file names no subsystems; reactions are grouped by the subsystem or pathway that their identifiers have in BiGG, VMH, KEGG or MetaCyc, so a group may be only a fragment of its pathway.

reaction | equation | compartment | EC | gene rule | PMID
Adenylosuccinate synthase | L-Aspartate + GTP + IMP → N6-(1,2-Dicarboxyethyl)-AMP + GDP + 2 H+ + Phosphate | cytosol | 6.3.4.4 | CL_bin_11_GM002221 | -
Adenylsuccinate lyase | N6-(1,2-Dicarboxyethyl)-AMP ⇌ AMP + Fumarate | cytosol | 4.3.2.2 | - | -
Adenylosuccinate lyase | (S)-2-[5-Amino-1-(5-phospho-D-ribosyl)imidazole-4-carboxamido]succinate ⇌ 5-Amino-1-(5-Phospho-D-ribosyl)imidazole-4-carboxamide + Fumarate | cytosol | 4.3.2.2 | - | -
Phosphoribosylaminoimidazolecarboxamide formyltransferase | 10-Formyltetrahydrofolate + 5-Amino-1-(5-Phospho-D-ribosyl)imidazole-4-carboxamide ⇌ 5-Formamido-1-(5-phospho-D-ribosyl)imidazole-4-carboxamide + 5,6,7,8-Tetrahydrofolate | cytosol | 2.1.2.3 | CL_bin_11_GM001067 or CL_bin_11_GM001298 | -
IMP cyclohydrolase | H2O + IMP ⇌ 5-Formamido-1-(5-phospho-D-ribosyl)imidazole-4-carboxamide | cytosol | 2.1.2.3, 3.5.4.10 | CL_bin_11_GM001067 or CL_bin_11_GM001298 | -
Phosphoribosylglycinamide formyltransferase | 10-Formyltetrahydrofolate + N1-(5-Phospho-D-ribosyl)glycinamide ⇌ N2-Formyl-N1-(5-phospho-D-ribosyl)glycinamide + H+ + 5,6,7,8-Tetrahydrofolate | cytosol | 2.1.2.2 | CL_bin_11_GM001394 | -
Phosphoribosylformylglycinamidine synthase | ATP + N2-Formyl-N1-(5-phospho-D-ribosyl)glycinamide + L-Glutamine + H2O → ADP + 2-(Formamido)-N1-(5-phospho-D-ribosyl)acetamidine + L-Glutamate + 2 H+ + Phosphate | cytosol | 6.3.5.3 | CL_bin_11_GM000880 | -
Phosphoribosylaminoimidazole synthase | ATP + 2-(Formamido)-N1-(5-phospho-D-ribosyl)acetamidine → ADP + 5-amino-1-(5-phospho-D-ribosyl)imidazole + H+ + Phosphate | cytosol | 6.3.3.1 | CL_bin_11_GM001393 | -
Aspartate carbamoyltransferase | L-Aspartate + Carbamoyl phosphate → N-Carbamoyl-L-aspartate + H+ + Phosphate | cytosol | 2.1.3.2 | CL_bin_11_GM000981 | -
Dihydroorotase | (S)-Dihydroorotate + H2O ⇌ N-Carbamoyl-L-aspartate + H+ | cytosol | 3.5.2.3 | - | -
Dihydroorotic acid (menaquinone-8) | (S)-Dihydroorotate + Menaquinone 8 → Menaquinol 8 + Orotate | cytosol | - | CL_bin_11_GM000276 and CL_bin_11_GM000277 | -
Orotate phosphoribosyltransferase | Orotidine 5'-phosphate + Diphosphate ⇌ Orotate + 5-Phospho-alpha-D-ribose 1-diphosphate | cytosol | 2.4.2.10 | CL_bin_11_GM000803 | -
Glutamine phosphoribosyldiphosphate amidotransferase | L-Glutamine + H2O + 5-Phospho-alpha-D-ribose 1-diphosphate → L-Glutamate + Diphosphate + 5-Phospho-beta-D-ribosylamine | cytosol | 2.4.2.14 | CL_bin_11_GM001392 | -
Phosphoribosylglycinamide synthase | ATP + Glycine + 5-Phospho-beta-D-ribosylamine ⇌ ADP + N1-(5-Phospho-D-ribosyl)glycinamide + H+ + Phosphate | cytosol | 6.3.4.13 | CL_bin_11_GM001390 | -
GAR transformylase-T | ATP + Formate + N1-(5-Phospho-D-ribosyl)glycinamide → ADP + N2-Formyl-N1-(5-phospho-D-ribosyl)glycinamide + H+ + Phosphate | cytosol | 2.1.2.- | CL_bin_11_GM001394 | -
Dihydoorotic acid dehydrogenase  irreversible | (S)-Dihydroorotate + O2 → Hydrogen peroxide + Orotate | cytosol | 1.3.99.11 | CL_bin_11_GM000276 | -
IMP dehydrogenase | H2O + IMP + NAD+ → H+ + NADH + Xanthosine 5'-phosphate | cytosol | 1.1.1.205 | CL_bin_11_GM001736 | -
GMP synthase | ATP + Ammonium + Xanthosine 5'-phosphate → AMP + GMP + 2 H+ + Diphosphate | cytosol | 6.3.5.2 | CL_bin_11_GM002566 | -
Guanylate kinase  GMPdATP | DATP + GMP ⇌ DADP + GDP | cytosol | 2.7.4.8 | CL_bin_11_GM000835 | -
GMP synthase | ATP + L-Glutamine + H2O + Xanthosine 5'-phosphate → AMP + L-Glutamate + GMP + 2 H+ + Diphosphate | cytosol | 6.3.5.2 | CL_bin_11_GM002566 | -
Orotidine-5'-phosphate decarboxylase | H+ + Orotidine 5'-phosphate → CO2 + UMP | cytosol | 4.1.1.23 | CL_bin_11_GM001974 | -
Phosphoribosylaminoimidazolesuccinocarboxamide synthase | 5-amino-1-(5-phospho-D-ribosyl)imidazole-4-carboxylate + L-Aspartate + ATP → (S)-2-[5-Amino-1-(5-phospho-D-ribosyl)imidazole-4-carboxamido]succinate + ADP + H+ + Phosphate | cytosol | 6.3.2.6 | CL_bin_11_GM001521 | -